Bacterial chemotaxis - Peribacillus sp. JNUCC41
KEGG pathway perj02030
Organism: Peribacillus sp. JNUCC41 (Prokaryotes > Bacteria > Bacilli > Peribacillus)
Derived from the reference map by orthology, which does not show that the pathway is active here.
Only part of this genome's gene assignments is listed here.
Class: Cellular Processes > Cell motility

Interactions and regulation (reference wiring, genes placed by orthology):
- JNUCC41_11815 [mcp] activates JNUCC41_17105 [cheW].
- The complex of fliY + fliM + fliG acts indirectly on the complex of motA + motB.
- D-Ribose activates rbsB.

Genes:
- fliG (JNUCC41_16985): flagellar motor switch protein FliG [K02410]
- fliM (JNUCC41_17040): flagellar motor switch protein FliM [K02416]
- fliY (JNUCC41_17045): flagellar motor switch protein FliN [K02417]
- motA (JNUCC41_11960): chemotaxis protein MotA [K02556]
- motB (JNUCC41_11965): chemotaxis protein MotB [K02557]
- JNUCC41_11815: methyl-accepting chemotaxis protein [K03406]
- JNUCC41_17105: chemotaxis protein CheW [K03408]
- rbsB (JNUCC41_08690): ribose transport system substrate-binding protein [K10439]
